One subsystem of AGORA2 Bacillus cereus MSX A1, a genome-scale metabolic model of Bacillus cereus MSX A1, version 2.01: 5 reactions and 11 genes.

1. galactarate dehydratase, EC 4.2.1.42
   D-Galactarate -> 5-Dehydro-4-deoxy-D-glucarate + H2O  (cytosol)
   Genes: WP_000770932.1 or WP_000412305.1 or II5_RS18805 or WP_001024179.1 or II5_RS26265 or II5_RS12235 or II5_RS22960 or II5_RS28925

2. 5-Dehydro-4-deoxy-D-glucarate hydro-lyase (decarboxylating), irreversible
   5-Dehydro-4-deoxy-D-glucarate + H+ -> 2,5-Dioxopentanoate + CO2 + H2O  (cytosol)
   Genes: WP_000934343.1

3. L-gulono-1,4-lactone oxidase (EC 1.1.3.8)
   L-ascorbate + H+ <-> L-xylo-Hexulonolactone  (cytosol)
   Genes: II5_RS21535

4. L-gulono-1,4-lactone oxidase (EC 1.1.3.8)
   L-gulono-1,4-lactone + O2 -> Hydrogen peroxide + L-xylo-Hexulonolactone  (cytosol)
   Genes: II5_RS21535

5. L-Gulono-1,4-lactone lactonohydrolase
   L-gulono-1,4-lactone + H2O <-> L-gulonate + H+  (cytosol)
   Genes: WP_001254069.1

Genes: WP_000934343.1, WP_000770932.1, WP_000412305.1, II5_RS18805, WP_001024179.1, II5_RS26265, II5_RS12235, II5_RS22960, II5_RS28925, II5_RS21535, WP_001254069.1

Subsystem: Ascorbate and aldarate metabolism